Selenocompound metabolism in Corynebacterium pseudotuberculosis (strain C231)
Subsystem of Path2Models BMID000000142536, a genome-scale metabolic model of Corynebacterium pseudotuberculosis (strain C231). It holds 6 reactions and 4 genes.
The model assigns no subsystems; reactions are grouped by the KEGG pathway of their KEGG reaction, so a group may be only a fragment of its pathway. Arrows are two-way because the pipeline did not curate directions.

1. Hydrogen selenide:NADP+ oxidoreductase (MNXR15372_i), EC 1.8.1.2, 1.8.1.9
   2 H(+) + 3 H2O + 3 NADP(+) + hydrogen selenide ⇌ 5 H(+) + selenous acid + 3 NADPH  (intracellular)
   Genes: CpC231_2093

2. Selenomethionine:tRNAMet ligase (AMP-forming) (MNXR59708_i), EC 6.1.1.10
   diphosphate(3-) + AMP + Sem-tRNA(Met) ⇌ L-selenomethionine + ATP + tRNA(Met)  (intracellular)
   Genes: CpC231_0678

3. 5-methyltetrahydropteroyltri-L-glutamate:L-selenohomocysteine Se-methyltransferase (MNXR61122_i), EC 2.1.1.13, 2.1.1.14
   5 H(+) + L-selenomethionine + tetrahydropteroyltri-L-glutamate(4-) ⇌ 5 H(+) + selenohomocysteine + 5-methyltetrahydropteroyltri-L-glutamate(4-)  (intracellular)
   Genes: CpC231_1045

4. L-selenocysteine selenide-lyase (L-alanine-forming) (MNXR57189_i), EC 4.4.1.16
   H(+) + L-alanine zwitterion + an oxidized electron acceptor + hydrogen selenide ⇌ AH2 + L-selenocysteine zwitterion  (intracellular)
   Genes: CpC231_1086

5. Se-methyl-L-selenocysteine methaneselenol-lyase (deaminating; pyruvate-forming) (MNXR61123_i), EC 4.4.1.16
   H2O + Se-methyl-L-selenocysteine zwitterion ⇌ NH4(+) + pyruvate + methylselenol  (intracellular)
   Genes: CpC231_1086

6. methaneselenol:NADP+ oxidoreductase (MNXR61128_i), EC 1.8.1.9
   2 H2O + 2 NADP(+) + methylselenol ⇌ 2 H(+) + Methylselenic acid + 2 NADPH  (intracellular)
   Genes: CpC231_2093